A KEGG organism pathway
Organism: Pseudomonas tritici (Prokaryotes > Bacteria > other Gammaproteobacteria > Pseudomonas) (part 10 of 10)
The steps and any description are KEGG's general ones. This genome's genes are matched to them by orthology.

## Further reactions
* (S)-Lactaldehyde <=> (S)-Lactate. (S)-Lactaldehyde + NAD+ + H2O <=> (S)-Lactate + NADH + H+ (R01446, EC 1.2.1.22). Catalysed by lactaldehyde dehydrogenase / glycolaldehyde dehydrogenase: aldA.
* Nicotinamide-beta-riboside <=> Nicotinamide D-ribonucleotide. Nicotinamide D-ribonucleotide + H2O <=> Nicotinamide-beta-riboside + Orthophosphate (R02323, EC 3.1.3.5). Catalysed by 5'-nucleotidase: HU722_0009490, HU722_0014260; 5'/3'-nucleotidase: surE.
* Nicotinamide D-ribonucleotide <=> NAD+. NAD+ + H2O <=> AMP + Nicotinamide D-ribonucleotide (R00103, EC 3.6.1.22, 3.6.1.9). Catalysed by NAD+ diphosphatase: nudC; nucleoside triphosphate diphosphatase: mazG.
* Nicotinamide D-ribonucleotide <=> NAD+. ATP + Nicotinamide D-ribonucleotide <=> Diphosphate + NAD+ (R00137, EC 2.7.7.18). Catalysed by nicotinate-nucleotide adenylyltransferase: nadD.
* Nicotinamide D-ribonucleotide <=> Nicotinate D-ribonucleotide. Nicotinamide D-ribonucleotide + H2O <=> Nicotinate D-ribonucleotide + Ammonia (R02322, EC 3.5.1.42). Catalysed by nicotinamide-nucleotide amidase: HU722_0007025.
* L-Rhamnofuranose <=> L-Rhamnono-1,4-lactone. L-Rhamnofuranose + NAD+ <=> L-Rhamnono-1,4-lactone + NADH + H+ (R03942, EC 1.1.1.173). Catalysed by L-rhamnose 1-dehydrogenase: HU722_0013875.
* L-Rhamnonate <=> 2-Dehydro-3-deoxy-L-rhamnonate. L-Rhamnonate <=> 2-Dehydro-3-deoxy-L-rhamnonate + H2O (R03774, EC 4.2.1.90). Catalysed by L-rhamnonate dehydratase: rhmD (HU722_0013905).
* Deoxyuridine <=> dUMP. dUMP + H2O <=> Deoxyuridine + Orthophosphate (R02102, EC 3.1.3.5). Catalysed by 5'-nucleotidase: HU722_0009490, HU722_0014260; 5'/3'-nucleotidase: surE.
* (R)-Lactaldehyde <=> Methylglyoxal. (R)-Lactaldehyde + NAD+ <=> Methylglyoxal + NADH + H+ (R02527, EC 1.1.1.79). Catalysed by glyoxylate/hydroxypyruvate reductase: HU722_0018920.
* (R)-S-Lactoylglutathione <=> Methylglyoxal. (R)-S-Lactoylglutathione <=> Glutathione + Methylglyoxal (R02530, EC 4.4.1.5). Catalysed by lactoylglutathione lyase: gloA (HU722_0015440).
* 2-Keto-D-gluconic acid <=> 6-Phospho-2-dehydro-D-gluconate. ATP + 2-Keto-D-gluconic acid <=> ADP + 6-Phospho-2-dehydro-D-gluconate (R02658, EC 2.7.1.13). Catalysed by dehydrogluconokinase: HU722_0013410.
* 6-Phospho-2-dehydro-D-gluconate <=> 6-Phospho-D-gluconate. 6-Phospho-D-gluconate + NAD+ <=> 6-Phospho-2-dehydro-D-gluconate + NADH + H+ (R02032, EC 1.1.1.43). Catalysed by phosphogluconate 2-dehydrogenase: HU722_0013400.
* 6-Phospho-2-dehydro-D-gluconate <=> 6-Phospho-D-gluconate. 6-Phospho-D-gluconate + NADP+ <=> 6-Phospho-2-dehydro-D-gluconate + NADPH + H+ (R02034, EC 1.1.1.43). Catalysed by phosphogluconate 2-dehydrogenase: HU722_0013400.
* beta-D-Fructose 6-phosphate <=> alpha-D-Glucose 6-phosphate. alpha-D-Glucose 6-phosphate <=> beta-D-Fructose 6-phosphate (R02740, EC 5.3.1.9). Catalysed by glucose-6-phosphate isomerase: pgi.
* 2-Deoxy-D-ribose 5-phosphate <=> D-Glyceraldehyde 3-phosphate. 2-Deoxy-D-ribose 5-phosphate <=> D-Glyceraldehyde 3-phosphate + Acetaldehyde (R01066, EC 4.1.2.4). Catalysed by deoxyribose-phosphate aldolase: deoC (HU722_0008390).
* 2-Deoxy-D-ribose 5-phosphate <=> Deoxyribose. 2-Deoxy-D-ribose 5-phosphate + ADP <=> Deoxyribose + ATP (R02750, EC 2.7.1.15, 2.7.1.229). Catalysed by ribokinase: rbsK.
* 3-Oxoacyl-[acyl-carrier protein] <=> (3R)-3-Hydroxyacyl-[acyl-carrier protein]. (3R)-3-Hydroxyacyl-[acyl-carrier protein] + NADP+ <=> 3-Oxoacyl-[acyl-carrier protein] + NADPH + H+ (R02767, EC 1.1.1.100). Catalysed by 3-oxoacyl-[acyl-carrier protein] reductase: fabG, HU722_0004165, HU722_0006590, HU722_0006595, HU722_0010665, HU722_0016695, HU722_0018815, HU722_0019985, HU722_0021905.
* (3R)-3-Hydroxyacyl-[acyl-carrier protein] <=> trans-2,3-Dehydroacyl-[acyl-carrier protein]. (3R)-3-Hydroxyacyl-[acyl-carrier protein] <=> trans-2,3-Dehydroacyl-[acyl-carrier protein] + H2O (R10208, EC 4.2.1.59). Catalysed by 3-hydroxyacyl-[acyl-carrier protein] dehydratase / trans-2-decenoyl-[acyl-carrier protein] isomerase: fabA; 3-hydroxyacyl-[acyl-carrier-protein] dehydratase: fabZ.
* UDP-N-acetylmuramoyl-L-alanine <=> UDP-N-acetylmuramoyl-L-alanyl-D-glutamate. ATP + UDP-N-acetylmuramoyl-L-alanine + D-Glutamate <=> ADP + Orthophosphate + UDP-N-acetylmuramoyl-L-alanyl-D-glutamate (R02783, EC 6.3.2.9). Catalysed by UDP-N-acetylmuramoylalanine--D-glutamate ligase: murD (HU722_0005935).
* UDP-N-acetylmuramoyl-L-alanyl-gamma-D-glutamyl-L-lysine <=> UDPMurNAc(oyl-L-Ala-D-gamma-Glu-L-Lys-D-Ala-D-Ala). ATP + UDP-N-acetylmuramoyl-L-alanyl-gamma-D-glutamyl-L-lysine + D-Alanyl-D-alanine <=> ADP + Orthophosphate + UDPMurNAc(oyl-L-Ala-D-gamma-Glu-L-Lys-D-Ala-D-Ala) (R04573, EC 6.3.2.10). Catalysed by UDP-N-acetylmuramoyl-tripeptide--D-alanyl-D-alanine ligase: HU722_0005925.
* UDPMurNAc(oyl-L-Ala-D-gamma-Glu-L-Lys-D-Ala-D-Ala) <=> MurAc(oyl-L-Ala-D-gamma-Glu-L-Lys-D-Ala-D-Ala)-diphospho-undecaprenol. UDPMurNAc(oyl-L-Ala-D-gamma-Glu-L-Lys-D-Ala-D-Ala) + di-trans,poly-cis-Undecaprenyl phosphate <=> UMP + MurAc(oyl-L-Ala-D-gamma-Glu-L-Lys-D-Ala-D-Ala)-diphospho-undecaprenol (R05629, EC 2.7.8.13). Catalysed by phospho-N-acetylmuramoyl-pentapeptide-transferase: mraY.
* MurAc(oyl-L-Ala-D-gamma-Glu-L-Lys-D-Ala-D-Ala)-diphospho-undecaprenol <=> Undecaprenyl-diphospho-N-acetylmuramoyl-(N-acetylglucosamine)-L-alanyl-gamma-D-glutamyl-L-lysyl-D-alanyl-D-alanine. MurAc(oyl-L-Ala-D-gamma-Glu-L-Lys-D-Ala-D-Ala)-diphospho-undecaprenol + UDP-N-acetyl-alpha-D-glucosamine <=> Undecaprenyl-diphospho-N-acetylmuramoyl-(N-acetylglucosamine)-L-alanyl-gamma-D-glutamyl-L-lysyl-D-alanyl-D-alanine + UDP (R05662, EC 2.4.1.227). Catalysed by UDP-N-acetylglucosamine--N-acetylmuramyl-(pentapeptide) pyrophosphoryl-undecaprenol N-acetylglucosamine transferase: murG.
* XTP <=> Xanthosine 5'-phosphate. XTP + H2O <=> Xanthosine 5'-phosphate + Diphosphate (R02720, EC 3.6.1.66). Catalysed by XTP/dITP diphosphohydrolase: rdgB.
* Pantetheine <=> Pantetheine 4'-phosphate. ATP + Pantetheine <=> ADP + Pantetheine 4'-phosphate (R02971, EC 2.7.1.33). Catalysed by type III pantothenate kinase: HU722_0026700.
* UDP-N-acetylmuramoyl-L-alanine <=> UDP-N-acetylmuramate. ATP + UDP-N-acetylmuramate + L-Alanine <=> ADP + Orthophosphate + UDP-N-acetylmuramoyl-L-alanine (R03193, EC 6.3.2.8). Catalysed by UDP-N-acetylmuramate--alanine ligase: murC (HU722_0005950).
* 4-Trimethylammoniobutanal <=> 4-Trimethylammoniobutanoate. 4-Trimethylammoniobutanal + NAD+ + H2O <=> 4-Trimethylammoniobutanoate + NADH + H+ (R03283, EC 1.2.1.3). Catalysed by aldehyde dehydrogenase (NAD+): HU722_0019020.
* 2-Carboxy-2,5-dihydro-5-oxofuran-2-acetate <=> 3-Carboxy-cis,cis-muconate (R03307, EC 5.5.1.2). Catalysed by 3-carboxy-cis,cis-muconate cycloisomerase: HU722_0007925.
* 3-Carboxy-cis,cis-muconate <=> 3,4-Dihydroxybenzoate. 3,4-Dihydroxybenzoate + Oxygen <=> 3-Carboxy-cis,cis-muconate (R01631, EC 1.13.11.3). Catalysed by protocatechuate 3,4-dioxygenase, alpha subunit: pcaG (HU722_0007915); protocatechuate 3,4-dioxygenase, beta subunit: pcaH (HU722_0007910).
* L-Hydroxylysine <=> 5-Phosphooxy-L-lysine. GTP + L-Hydroxylysine <=> GDP + 5-Phosphooxy-L-lysine (R03378, EC 2.7.1.81). Catalysed by hydroxylysine kinase: HU722_0016205.
* 1-(1-Alkenyl)-sn-glycero-3-phosphoethanolamine <=> sn-Glycero-3-phosphoethanolamine. 1-(1-Alkenyl)-sn-glycero-3-phosphoethanolamine + H2O <=> Aldehyde + sn-Glycero-3-phosphoethanolamine (R03415, EC 3.3.2.2). Catalysed by alkenylglycerophosphocholine hydrolase: HU722_0006555.
* 2-Carboxy-2,5-dihydro-5-oxofuran-2-acetate <=> 2-Oxo-2,3-dihydrofuran-5-acetate. 2-Carboxy-2,5-dihydro-5-oxofuran-2-acetate <=> 2-Oxo-2,3-dihydrofuran-5-acetate + CO2 (R03470, EC 4.1.1.44). Catalysed by 4-carboxymuconolactone decarboxylase: HU722_0005510, pcaC (HU722_0007935), HU722_0011645.
* 3'-AMP <=> Adenosine. 3'-AMP + H2O <=> Adenosine + Orthophosphate (R01562, EC 3.1.3.6). Catalysed by 5'/3'-nucleotidase: surE.
* 3'-UMP <=> Uridine. 3'-UMP + H2O <=> Uridine + Orthophosphate (R01877, EC 3.1.3.6). Catalysed by 5'/3'-nucleotidase: surE.
* Carbamate <=> Carbamoyl phosphate. ATP + Carbamate <=> ADP + Carbamoyl phosphate (R01395, EC 2.7.2.2, 6.3.5.5). Catalysed by carbamate kinase: arcC; carbamoyl-phosphate synthase large subunit: carB; carbamoyl-phosphate synthase small subunit: carA.
* D-Allose 6-phosphate <=> D-Allulose 6-phosphate (R09030, EC 5.3.1.6). Catalysed by ribose 5-phosphate isomerase B: rpiB.
* L-Selenocysteine <=> L-Alanine + Hydrogen selenide. L-Selenocysteine + Reduced acceptor <=> Hydrogen selenide + L-Alanine + Acceptor (R03599, EC 4.4.1.16). Catalysed by cysteine desulfurase / selenocysteine lyase: HU722_0011420.
* Hydrogen selenide <=> Selenophosphoric acid. ATP + Hydrogen selenide + H2O <=> AMP + Selenophosphoric acid + Orthophosphate (R03595, EC 2.7.9.3). Catalysed by selenide, water dikinase: selD (HU722_0011115).
* Glutaminyl-tRNA <=> L-Glutamine. ATP + L-Glutamine + tRNA(Gln) <=> AMP + Diphosphate + Glutaminyl-tRNA (R03652, EC 6.1.1.18). Catalysed by glutaminyl-tRNA synthetase: HU722_0018230.
* Phylloquinone <=> Phylloquinol. Phylloquinone + NADH + H+ <=> Phylloquinol + NAD+ (R03816, EC 1.6.5.2). Catalysed by NAD(P)H dehydrogenase (quinone): HU722_0013715, HU722_0026260; NAD(P)H dehydrogenase (quinone): wrbA.
* Glutaminyl-tRNA <=> L-Glutamyl-tRNA(Gln). Glutaminyl-tRNA + L-Glutamate + Orthophosphate + ADP <=> L-Glutamyl-tRNA(Gln) + L-Glutamine + ATP + H2O (R03905, EC 6.3.5.7). Catalysed by aspartyl-tRNA(Asn)/glutamyl-tRNA(Gln) amidotransferase subunit A: gatA (HU722_0005530), HU722_0006575, HU722_0018640; aspartyl-tRNA(Asn)/glutamyl-tRNA(Gln) amidotransferase subunit B: gatB (HU722_0005525); aspartyl-tRNA(Asn)/glutamyl-tRNA(Gln) amidotransferase subunit C: gatC (HU722_0005535).
* 3'-CMP <=> Cytidine. 3'-CMP + H2O <=> Cytidine + Orthophosphate (R02370, EC 3.1.3.6). Catalysed by 5'/3'-nucleotidase: surE.
* 2-Hydroxyglutarate <=> 2-Hydroxyglutaryl-CoA. Acetyl-CoA + 2-Hydroxyglutarate <=> Acetate + 2-Hydroxyglutaryl-CoA (R04000, EC 2.8.3.12). Catalysed by glutaconate CoA-transferase, subunit A: HU722_0007895; glutaconate CoA-transferase, subunit B: HU722_0007900.
* 3-Hydroxyisovaleryl-CoA <=> 3-Methylcrotonyl-CoA. 3-Hydroxyisovaleryl-CoA <=> 3-Methylcrotonyl-CoA + H2O (R04137, EC 4.2.1.17). Catalysed by enoyl-CoA hydratase: HU722_0015265; 3-hydroxyacyl-CoA dehydrogenase / enoyl-CoA hydratase / 3-hydroxybutyryl-CoA epimerase: HU722_0022230; 3-hydroxyacyl-CoA dehydrogenase / enoyl-CoA hydratase / 3-hydroxybutyryl-CoA epimerase / enoyl-CoA isomerase: fadB.
* 2-Aminoethylphosphonate <=> Phosphonoacetaldehyde. 2-Aminoethylphosphonate + Pyruvate <=> Phosphonoacetaldehyde + L-Alanine (R04152, EC 2.6.1.37). Catalysed by 2-aminoethylphosphonate-pyruvate transaminase: HU722_0018405.
* (2S,3S)-3-Hydroxy-2-methylbutanoyl-CoA <=> 2-Methylacetoacetyl-CoA. (2S,3S)-3-Hydroxy-2-methylbutanoyl-CoA + NAD+ <=> 2-Methylacetoacetyl-CoA + NADH + H+ (R04203, EC 1.1.1.35). Catalysed by 3-hydroxyacyl-CoA dehydrogenase / enoyl-CoA hydratase / 3-hydroxybutyryl-CoA epimerase: HU722_0022230; 3-hydroxyacyl-CoA dehydrogenase / enoyl-CoA hydratase / 3-hydroxybutyryl-CoA epimerase / enoyl-CoA isomerase: fadB.
* (2S,3S)-3-Hydroxy-2-methylbutanoyl-CoA <=> 2-Methylbut-2-enoyl-CoA. (2S,3S)-3-Hydroxy-2-methylbutanoyl-CoA <=> 2-Methylbut-2-enoyl-CoA + H2O (R04204, EC 4.2.1.17). Catalysed by enoyl-CoA hydratase: HU722_0015265; 3-hydroxyacyl-CoA dehydrogenase / enoyl-CoA hydratase / 3-hydroxybutyryl-CoA epimerase: HU722_0022230; 3-hydroxyacyl-CoA dehydrogenase / enoyl-CoA hydratase / 3-hydroxybutyryl-CoA epimerase / enoyl-CoA isomerase: fadB.
* 2-Methylbut-2-enoyl-CoA <=> (S)-2-Methylbutanoyl-CoA. (S)-2-Methylbutanoyl-CoA + Acceptor <=> 2-Methylbut-2-enoyl-CoA + Reduced acceptor (R03172, EC 1.3.8.1, 1.3.8.7). Catalysed by butyryl-CoA dehydrogenase: HU722_0015270; acyl-CoA dehydrogenase: HU722_0018290, HU722_0021540.
* Phenylpropanoate <=> cis-3-(Carboxy-ethyl)-3,5-cyclo-hexadiene-1,2-diol. Phenylpropanoate + Oxygen + NADH + H+ <=> cis-3-(Carboxy-ethyl)-3,5-cyclo-hexadiene-1,2-diol + NAD+ (R06782, EC 1.14.12.19). Catalysed by 3-phenylpropionate/trans-cinnamate dioxygenase ferredoxin reductase component: HU722_0012025; 3-phenylpropionate/trans-cinnamate dioxygenase ferredoxin component: HU722_0012020.
* 5-Hydroxyindoleacetaldehyde <=> 5-Hydroxyindoleacetate. 5-Hydroxyindoleacetaldehyde + NAD+ + H2O <=> 5-Hydroxyindoleacetate + H+ + NADH (R04903, EC 1.2.1.3). Catalysed by aldehyde dehydrogenase (NAD+): HU722_0019020.
* Se-Methyl-L-selenocysteine <=> Methaneselenol. Se-Methyl-L-selenocysteine + H2O <=> Pyruvate + Ammonia + Methaneselenol (R09366, EC 4.4.1.1). Catalysed by cystathionine gamma-lyase: HU722_0016170.
* L-Selenocystathionine <=> Selenohomocysteine. L-Selenocystathionine + H2O <=> Selenohomocysteine + Ammonia + Pyruvate (R04941, EC 4.4.1.13). Catalysed by cysteine-S-conjugate beta-lyase: HU722_0013935.
* Selenohomocysteine <=> L-Selenomethionine. Selenohomocysteine + 5-Methyltetrahydropteroyltri-L-glutamate <=> L-Selenomethionine + Tetrahydropteroyltri-L-glutamate (R09365, EC 2.1.1.13, 2.1.1.14). Catalysed by 5-methyltetrahydrofolate--homocysteine methyltransferase: metH; 5-methyltetrahydropteroyltriglutamate--homocysteine methyltransferase: metE.
* L-Selenomethionine <=> Methaneselenol. L-Selenomethionine + H2O <=> Methaneselenol + Ammonia + 2-Oxobutanoate (R04770, EC 4.4.1.1). Catalysed by cystathionine gamma-lyase: HU722_0016170.
* L-Selenomethionine <=> Selenomethionyl-tRNA(Met). ATP + L-Selenomethionine + tRNA(Met) <=> AMP + Diphosphate + Selenomethionyl-tRNA(Met) (R04773, EC 6.1.1.10). Catalysed by methionyl-tRNA synthetase: metG (HU722_0006965).
* Guanosine 3'-phosphate <=> Guanosine. Guanosine 3'-phosphate + H2O <=> Guanosine + Orthophosphate (R02148, EC 3.1.3.6). Catalysed by 5'/3'-nucleotidase: surE.
* Ethanol <=> Acetaldehyde. Ethanol + 2 Ferricytochrome c <=> 2 Ferrocytochrome c + Acetaldehyde + 2 H+ (R05198, EC 1.1.2.8). Catalysed by alcohol dehydrogenase (cytochrome c): exaA (HU722_0010890).
* trans-3-Chloroacrylic acid <=> trans-3-Chloroallyl aldehyde. trans-3-Chloroallyl aldehyde + H2O <=> trans-3-Chloroacrylic acid + 2 H+ (R05237, EC 1.2.1.3). Catalysed by aldehyde dehydrogenase (NAD+): HU722_0019020.
* trans-3-Chloroallyl aldehyde <=> trans-3-Chloro-2-propene-1-ol. trans-3-Chloro-2-propene-1-ol + NAD+ <=> trans-3-Chloroallyl aldehyde + NADH + H+ (R05233, EC 1.1.1.1). Catalysed by alcohol dehydrogenase: HU722_0014570; S-(hydroxymethyl)glutathione dehydrogenase / alcohol dehydrogenase: HU722_0007530; alcohol dehydrogenase: yiaY.
* cis-3-Chloroacrylic acid <=> cis-3-Chloroallyl aldehyde. cis-3-Chloroallyl aldehyde + H2O <=> cis-3-Chloroacrylic acid + 2 H+ (R05238, EC 1.2.1.3). Catalysed by aldehyde dehydrogenase (NAD+): HU722_0019020.
* cis-3-Chloroallyl aldehyde <=> cis-3-Chloro-2-propene-1-ol. cis-3-Chloro-2-propene-1-ol + NAD+ <=> cis-3-Chloroallyl aldehyde + NADH + H+ (R05234, EC 1.1.1.1). Catalysed by alcohol dehydrogenase: HU722_0014570; S-(hydroxymethyl)glutathione dehydrogenase / alcohol dehydrogenase: HU722_0007530; alcohol dehydrogenase: yiaY.
* Chloroacetic acid <=> Chloroacetaldehyde. Chloroacetaldehyde + NAD+ + H2O <=> Chloroacetic acid + NADH + H+ (R05286, EC 1.2.1.3). Catalysed by aldehyde dehydrogenase (NAD+): HU722_0019020.
* Chloroacetaldehyde <=> 2-Chloroethanol. 2-Chloroethanol + 2 Ferricytochrome c <=> Chloroacetaldehyde + 2 Ferrocytochrome c + 2 H+ (R05285, EC 1.1.2.8). Catalysed by alcohol dehydrogenase (cytochrome c): exaA.
* Chloroacetic acid <=> Glycolate. Chloroacetic acid + H2O <=> Glycolate + Hydrochloric acid (R05287, EC 3.8.1.2). Catalysed by 2-haloacid dehalogenase: HU722_0009080, HU722_0016195, HU722_0018980.
* cis-2-Chloro-4-carboxymethylenebut-2-en-1,4-olide <=> 2-Chloromaleylacetate. cis-2-Chloro-4-carboxymethylenebut-2-en-1,4-olide + H2O <=> 2-Chloromaleylacetate (R05511, EC 3.1.1.45). Catalysed by carboxymethylenebutenolidase: HU722_0016445.
* D-Galactarate <=> 5-Dehydro-4-deoxy-D-glucarate. D-Galactarate <=> 5-Dehydro-4-deoxy-D-glucarate + H2O (R05608, EC 4.2.1.42). Catalysed by galactarate dehydratase: garD (HU722_0005500).
* Cobalt-precorrin 3 <=> Cobalt-precorrin 4. Cobalt-precorrin 3 + S-Adenosyl-L-methionine <=> Cobalt-precorrin 4 + S-Adenosyl-L-homocysteine (R05809, EC 2.1.1.131). Catalysed by cobalt-precorrin 5A hydrolase / cobalt-factor III methyltransferase / precorrin-3B C17-methyltransferase: cobJ.
* L-Allothreonine <=> Glycine. L-Allothreonine <=> Glycine + Acetaldehyde (R06171, EC 4.1.2.48). Catalysed by threonine aldolase: ltaE, HU722_0027265.
* (R,R)-Tartaric acid <=> 2-Hydroxy-3-oxosuccinate. (R,R)-Tartaric acid + NAD+ <=> 2-Hydroxy-3-oxosuccinate + NADH + H+ (R06180, EC 1.1.1.93). Catalysed by tartrate dehydrogenase/decarboxylase / D-malate dehydrogenase: HU722_0018925.
* 4-Fluorocatechol <=> 3-Fluoro-cis,cis-muconate. 4-Fluorocatechol + Oxygen <=> 3-Fluoro-cis,cis-muconate (R08115, EC 1.13.11.1). Catalysed by catechol 1,2-dioxygenase: catA.
* 3-Fluoro-cis,cis-muconate <=> 4-Fluoromuconolactone (R08116, EC 5.5.1.1). Catalysed by muconate cycloisomerase: HU722_0024730.
* 4-Fluoromuconolactone <=> 2-Maleylacetate. 4-Fluoromuconolactone + H2O <=> 2-Maleylacetate + Hydrofluoric acid (R08121, EC 3.1.1.45). Catalysed by carboxymethylenebutenolidase: HU722_0016445.
* Ethanol <=> Acetaldehyde. Ethanol + Ubiquinone <=> Acetaldehyde + Ubiquinol (R09479, EC 1.1.5.5). Catalysed by alcohol dehydrogenase (quinone), cytochrome c subunit: HU722_0001275, HU722_0011680.
* 1D-chiro-Inositol <=> 1-Keto-D-chiro-inositol. 1D-chiro-Inositol + NAD+ <=> 1-Keto-D-chiro-inositol + NADH + H+ (R09951, EC 1.1.1.369). Catalysed by myo-inositol 2-dehydrogenase / D-chiro-inositol 1-dehydrogenase: HU722_0011980, HU722_0012860.
* 1-Keto-D-chiro-inositol <=> 2,4,6/3,5-Pentahydroxycyclohexanone (R09952, EC 5.3.99.11). Catalysed by 2-keto-myo-inositol isomerase: HU722_0012850.
* Linamarin <=> Acetone cyanohydrin. Linamarin + H2O <=> Acetone cyanohydrin + beta-D-Glucose (R10040, EC 3.2.1.21). Catalysed by beta-glucosidase: bglX, HU722_0019100.
* (2-Amino-1-hydroxyethyl)phosphonate <=> Glycine. (2-Amino-1-hydroxyethyl)phosphonate + Oxygen <=> Glycine + Orthophosphate (R10722, EC 1.13.11.78). Catalysed by 2-amino-1-hydroxyethylphosphonate dioxygenase (glycine-forming): HU722_0028015.
* L-Rhamnose <=> L-Rhamnono-1,4-lactone. L-Rhamnose + NADP+ <=> L-Rhamnono-1,4-lactone + NADPH + H+ (R10788, EC 1.1.1.377, 1.1.1.378). Catalysed by L-rhamnose 1-dehydrogenase: HU722_0013875.
* (S)-2-Aminobutanoate <=> 2-Oxobutanoate. (S)-2-Aminobutanoate + 2-Oxoglutarate <=> 2-Oxobutanoate + L-Glutamate (R10991, EC 2.6.1.42). Catalysed by branched-chain amino acid aminotransferase: HU722_0011035.
* (S)-2-Aminobutanoate <=> gamma-L-Glutamyl-L-2-aminobutyrate. ATP + L-Glutamate + (S)-2-Aminobutanoate <=> ADP + Orthophosphate + gamma-L-Glutamyl-L-2-aminobutyrate (R10993, EC 6.3.2.2). Catalysed by glutamate---cysteine ligase: gshA.
* gamma-L-Glutamyl-L-2-aminobutyrate <=> Ophthalmate. ATP + gamma-L-Glutamyl-L-2-aminobutyrate + Glycine <=> ADP + Orthophosphate + Ophthalmate (R10994, EC 6.3.2.3). Catalysed by glutathione synthase: gshB.
* L-Rhamnose <=> L-Rhamnono-1,4-lactone. L-Rhamnose + NAD+ <=> L-Rhamnono-1,4-lactone + NADH + H+ (R10995, EC 1.1.1.378). Catalysed by L-rhamnose 1-dehydrogenase: HU722_0013875.
* H. pylori KDO2-lipid IVA <=> Stearoyl-KDO2-lipid IVA. Octadecanoyl-[acyl-carrier protein] + H. pylori KDO2-lipid IVA <=> Stearoyl-KDO2-lipid IVA + Acyl-carrier protein (R12193, EC 2.3.1.-). Catalysed by Kdo2-lipid IVA lauroyltransferase/acyltransferase: HU722_0001075, HU722_0020515.
* Acyl-[acyl-carrier protein] <=> Acyl phosphate. Acyl-[acyl-carrier protein] + Orthophosphate <=> Acyl phosphate + Acyl-carrier protein (R12240, EC 2.3.1.274). Catalysed by phosphate acyltransferase: plsX (HU722_0022460).
* Daidzin <=> Daidzein. Daidzin + H2O <=> Daidzein + beta-D-Glucose (R13051, EC 3.2.1.21). Catalysed by beta-glucosidase: bglX, HU722_0019100.
* Acyl-[acyl-carrier protein] + Malonyl-[acyl-carrier protein] <=> 3-Oxoacyl-[acyl-carrier protein] + CO2 + Acyl-carrier protein (R02768, EC 2.3.1.179, 2.3.1.41). Catalysed by 3-oxoacyl-[acyl-carrier-protein] synthase I: HU722_0003035, fabB; 3-oxoacyl-[acyl-carrier-protein] synthase II: HU722_0003020, fabF.

## Other genes on the map
* ccoN (HU722_0015350): cytochrome-c oxidase, cbb3-type subunit I [K00404; EC 7.1.1.9]
* ccoN (HU722_0021445): cytochrome-c oxidase, cbb3-type subunit I [K00404; EC 7.1.1.9]
* ccoN (HU722_0021465): cytochrome-c oxidase, cbb3-type subunit I [K00404; EC 7.1.1.9]
* ccoO (HU722_0021450): cytochrome-c oxidase, cbb3-type subunit II [K00405]
* ccoO (HU722_0021470): cytochrome-c oxidase, cbb3-type subunit II [K00405]
* ccoP (HU722_0021460): cytochrome-c oxidase, cbb3-type subunit III [K00406]
* ccoP (HU722_0021480): cytochrome-c oxidase, cbb3-type subunit III [K00406]
* HU722_0021455: cbb3-type cytochrome c oxidase subunit 3 [K00407]
* HU722_0021475: CcoQ/FixQ family Cbb3-type cytochrome c oxidase assembly chaperone [K00407]
* petA (HU722_0005445): ubiquinol-cytochrome c reductase iron-sulfur subunit [K00411; EC 7.1.1.8]
* HU722_0005450: cytochrome bc complex cytochrome b subunit [K00412]
* HU722_0005455: cytochrome c1 [K00413]
* HU722_0001985: fatty acid desaturase [K00507; EC 1.14.19.1]
* atpB (HU722_0000945): F0F1 ATP synthase subunit A [K02108]
* HU722_0000935: F0F1 ATP synthase subunit B [K02109]
* atpE (HU722_0000940): F0F1 ATP synthase subunit C [K02110]
* atpA (HU722_0000925): F0F1 ATP synthase subunit alpha [K02111; EC 7.1.2.2, 7.2.2.1]
* atpD (HU722_0000915): F0F1 ATP synthase subunit beta [K02112; EC 7.1.2.2, 7.2.2.1]
* HU722_0000930: F0F1 ATP synthase subunit delta [K02113]
* HU722_0000910: F0F1 ATP synthase subunit epsilon [K02114]
* atpG (HU722_0000920): F0F1 ATP synthase subunit gamma [K02115]
* HU722_0001310: cytochrome c oxidase assembly protein [K02258]
* ctaD (HU722_0001305): cytochrome c oxidase subunit I [K02274; EC 7.1.1.9]
* coxB (HU722_0001300): cytochrome c oxidase subunit II [K02275; EC 7.1.1.9]
* HU722_0001315: cytochrome c oxidase subunit 3 [K02276; EC 7.1.1.9]
* HU722_0024435: cytochrome o ubiquinol oxidase subunit III [K02299]
* cyoD (HU722_0024430): cytochrome o ubiquinol oxidase subunit IV [K02300]
* waaC (HU722_0003225): lipopolysaccharide heptosyltransferase I [K02841; EC 2.4.99.23]
* waaF (HU722_0003220): lipopolysaccharide heptosyltransferase II [K02843; EC 2.4.99.24]
* HU722_0003230: glycosyltransferase family 4 protein [K02844; EC 2.4.1.-]
* rfaP (HU722_0003235): lipopolysaccharide core heptose(I) kinase RfaP [K02848; EC 2.7.1.235]
* HU722_0005915: penicillin-binding protein 2 [K03587; EC 3.4.16.4]
* mtgA (HU722_0027880): monofunctional biosynthetic peptidoglycan transglycosylase [K03814; EC 2.4.99.28]
* HU722_0014975: PDR/VanB family oxidoreductase [K03863]
* HU722_0005135: NAD(P)/FAD-dependent oxidoreductase [K03885; EC 1.6.5.9]
* mrcB (HU722_0024905): penicillin-binding protein 1B [K05365; EC 2.4.99.28, 3.4.16.4]
* HU722_0002945: penicillin-binding protein 1A [K05366; EC 2.4.99.28, 3.4.16.4]
* pbpC (HU722_0000765): penicillin-binding protein 1C [K05367; EC 2.4.99.28]
* pbpC (HU722_0004050): peptidoglycan glycosyltransferase PbpC [K05367; EC 2.4.99.28]
* mrdA (HU722_0010510): penicillin-binding protein 2 [K05515; EC 3.4.16.4]
* mrdA (HU722_0026035): penicillin-binding protein 2 [K05515; EC 3.4.16.4]
* HU722_0026015: D-alanyl-D-alanine carboxypeptidase [K07258; EC 3.4.16.4]
* dacB (HU722_0006340): D-alanyl-D-alanine carboxypeptidase/D-alanyl-D-alanine-endopeptidase [K07259; EC 3.4.16.4, 3.4.21.-]
* dacB (HU722_0021675): D-alanyl-D-alanine carboxypeptidase/D-alanyl-D-alanine-endopeptidase [K07259; EC 3.4.16.4, 3.4.21.-]
* HU722_0008550: cache domain-containing protein [K08738]
* HU722_0024355: cytochrome c family protein [K08738]
* HU722_0018575: SidA/IucD/PvdA family monooxygenase [K10531; EC 1.14.13.195, 1.14.13.196]
* HU722_0001720: glycosyltransferase family 39 protein [K14340; EC 2.4.1.-]
* HU722_0023150: AGE family epimerase/isomerase [K18479; EC 5.3.1.31]
* HU722_0027985: haloacid dehalogenase-like hydrolase [K21830; EC 3.1.3.75]

Name of this pathway: Metabolic pathways - Pseudomonas tritici
KEGG pathway ptrt01100

## Modules complete in this genome
* Valine/isoleucine biosynthesis, pyruvate => valine / 2-oxobutanoate => isoleucine (M00019)
* Serine biosynthesis, glycerate-3P => serine (M00020)
* Cysteine biosynthesis, serine => cysteine (M00021)
* Shikimate pathway, phosphoenolpyruvate + erythrose-4P => chorismate (M00022)
* Tryptophan biosynthesis, chorismate => tryptophan (M00023)
* Phenylalanine biosynthesis, chorismate => phenylpyruvate => phenylalanine (M00024)
* Riboflavin biosynthesis, plants and bacteria, GTP => riboflavin/FMN/FAD (M00125)
* Tetrahydrofolate biosynthesis, GTP => THF (M00126)
* C10-C20 isoprenoid biosynthesis, bacteria (M00364)
* Histidine biosynthesis, PRPP => histidine (M00026)
* Ornithine biosynthesis, glutamate => ornithine (M00028)
* Methionine degradation (M00035)
* Pyrimidine degradation, uracil => beta-alanine, thymine => 3-aminoisobutanoate (M00046)
* De novo purine biosynthesis, PRPP + glutamine => IMP (M00048)
* Adenine ribonucleotide biosynthesis, IMP => ADP,ATP (M00049)
* Guanine ribonucleotide biosynthesis, IMP => GDP,GTP (M00050)
* Pyrimidine ribonucleotide biosynthesis, UMP => UDP/UTP,CDP/CTP (M00052)
* Cytochrome c oxidase, cbb3-type (M00156)
* Deoxyribonucleotide biosynthesis, ADP/GDP/CDP/UDP => dATP/dGTP/dCTP/dUTP (M00053)
* Leucine degradation, leucine => acetoacetate + acetyl-CoA (M00036)
* Tyrosine biosynthesis, chorismate => arogenate => tyrosine (M00040)
* beta-Oxidation, acyl-CoA synthesis (M00086)
* CMP-KDO biosynthesis, ribulose-5P => CMP-KDO (M00063)
* Cysteine biosynthesis, homocysteine + serine => cysteine (M00338)
* Tyrosine degradation, tyrosine => homogentisate (M00044)
* Histidine degradation, histidine => N-formiminoglutamate => glutamate (M00045)
* NADH:quinone oxidoreductase, prokaryotes (M00144)
* Succinate dehydrogenase, prokaryotes (M00149)
* Citrate cycle, first carbon oxidation, oxaloacetate => 2-oxoglutarate (M00010)
* Citrate cycle, second carbon oxidation, 2-oxoglutarate => oxaloacetate (M00011)
* Glycolysis, core module involving three-carbon compounds (M00002)
* Gluconeogenesis, oxaloacetate => fructose-6P (M00003)
* Pentose phosphate pathway (Pentose phosphate cycle) (M00004)
* PRPP biosynthesis, ribose-5P => PRPP (M00005)
* Pentose phosphate pathway, oxidative phase, glucose-6P => ribulose-5P (M00006)
* NAD biosynthesis, aspartate => quinolinate => NAD (M00115)
* Ubiquinone biosynthesis, prokaryotes, chorismate (+ polyprenyl-PP) => ubiquinol (M00117)
* Glutathione biosynthesis, glutamate => glutathione (M00118)
* Pentose phosphate pathway, non-oxidative phase, fructose-6P => ribose-5P (M00007)
* Entner-Doudoroff pathway, glucose-6P => glyceraldehyde-3P + pyruvate (M00008)
* Citrate cycle (TCA cycle, Krebs cycle) (M00009)
* Proline biosynthesis, glutamate => proline (M00015)
* Lysine biosynthesis, succinyl-DAP pathway, aspartate => lysine (M00016)
* Threonine biosynthesis, aspartate => homoserine => threonine (M00018)
* Coenzyme A biosynthesis, pantothenate => CoA (M00120)
* Heme biosynthesis, plants and bacteria, glutamate => heme (M00121)
* Cobalamin biosynthesis, cobyrinate a,c-diamide => cobalamin (M00122)
* Biotin biosynthesis, pimeloyl-ACP/CoA => biotin (M00123)
* Pyridoxal phosphate biosynthesis, erythrose-4P => pyridoxal-P (M00124)
* C5 isoprenoid biosynthesis, non-mevalonate pathway (M00096)
* Assimilatory sulfate reduction, sulfate => H2S (M00176)
* Homoprotocatechuate degradation, homoprotocatechuate => 2-oxohept-3-enedioate (M00533)
* Cytochrome bc1 complex respiratory unit (M00151)
* Cytochrome c oxidase, prokaryotes (M00155)
* UDP-Glc biosynthesis, Glc => UDP-Glc (M00549)
* Galactonate degradation, De Ley-Doudoroff pathway, galactonate => glycerate-3P (M00552)
* Betaine biosynthesis, choline => betaine (M00555)
* Glycine cleavage system (M00621)
* Cytochrome o ubiquinol oxidase (M00417)
* Anthranilate degradation, anthranilate => catechol (M00637)
* Catechol ortho-cleavage, catechol => 3-oxoadipate (M00568)
* Isoleucine biosynthesis, threonine => 2-oxobutanoate => isoleucine (M00570)
* F-type ATPase, prokaryotes and chloroplasts (M00157)
* Leucine biosynthesis, 2-oxoisovalerate => 2-oxoisocaproate (M00432)
* Fatty acid biosynthesis, initiation (M00082)
* Fatty acid biosynthesis, elongation (M00083)
* Pyruvate oxidation, pyruvate => acetyl-CoA (M00307)
* beta-Oxidation (M00087)
* Phosphatidylethanolamine (PE) biosynthesis, PA => PS => PE (M00093)
* Arginine biosynthesis, ornithine => arginine (M00844)
* Siroheme biosynthesis, glutamyl-tRNA => siroheme (M00846)
* dTDP-L-Rha biosynthesis, Glc-1P => dTDP-L-Rha (M00793)
* Arginine succinyltransferase pathway, arginine => glutamate (M00879)
* Lipoic acid biosynthesis, plants and bacteria, octanoyl-ACP => dihydrolipoyl-E2/H (M00881)
* Molybdenum cofactor biosynthesis, GTP => molybdenum cofactor (M00880)
* Pyrimidine deoxyribonucleotide biosynthesis, UDP => dTTP (M00938)
* Betaine degradation, bacteria, betaine => pyruvate (M00975)
* UDP-L-FucNAc biosynthesis, UDP-GlcNAc => UDP-L-FucNAc (M00923)
* D-Arginine racemization, D-arginine => L-arginine (M00947)
* Hydroxyproline degradation, trans-4-hydroxy-L-proline => 2-oxoglutarate (M00948)
* Proline degradation, proline => glutamate (M00970)
* Lysine degradation, bacteria, L-lysine => glutarate => succinate/acetyl-CoA (M00957)
* Guanine ribonucleotide degradation, GMP => Urate (M00959)
* UDP-GlcNAc biosynthesis, prokaryotes, Fru-6P => UDP-GlcNAc (M00909)
* Adenine ribonucleotide degradation, AMP => Urate (M00958)
* UDP-MurNAc biosynthesis, Fru-6P => UDP-MurNAc (M00995)
* GDP-L-Fuc biosynthesis, GDP-Man => GDP-L-Fuc (M01016)
* PreQ1 biosynthesis, GTP => 7-Aminomethyl-7-deazaguanine (M00988)
* UDP-ManNAcA biosynthesis, UDP-GlcNAc => UDP-ManNAcA (M01014)
* UDP-MurNAc biosynthesis, anhMurNAc => UDP-MurNAc (M00996)
* Methylcitrate cycle (M00982)
* GDP-Man biosynthesis, Fru-6P => GDP-Man (M01000)

## Related pathways
* Glycolysis / Gluconeogenesis; Citrate cycle (TCA cycle); Pentose phosphate pathway; Pentose and glucuronate interconversions; Fructose and mannose metabolism; Galactose metabolism; Ascorbate and aldarate metabolism; Fatty acid biosynthesis; Fatty acid degradation; Ubiquinone and other terpenoid-quinone biosynthesis; Oxidative phosphorylation; Arginine biosynthesis; Purine metabolism; Pyrimidine metabolism; Alanine, aspartate and glutamate metabolism; Glycine, serine and threonine metabolism; Monobactam biosynthesis; Cysteine and methionine metabolism; Valine, leucine and isoleucine degradation; Valine, leucine and isoleucine biosynthesis; Lysine biosynthesis; Lysine degradation; Arginine and proline metabolism; Carbapenem biosynthesis; Histidine metabolism; Tyrosine metabolism; Phenylalanine metabolism; Chlorocyclohexane and chlorobenzene degradation; Benzoate degradation; Fluorobenzoate degradation; Tryptophan metabolism; Phenylalanine, tyrosine and tryptophan biosynthesis; Novobiocin biosynthesis; beta-Alanine metabolism; Taurine and hypotaurine metabolism; Phosphonate and phosphinate metabolism; Selenocompound metabolism; Cyanoamino acid metabolism; D-Amino acid metabolism; Glutathione metabolism; Starch and sucrose metabolism; Amino sugar and nucleotide sugar metabolism; Streptomycin biosynthesis; Polyketide sugar unit biosynthesis; Acarbose and validamycin biosynthesis; Lipopolysaccharide biosynthesis; O-Antigen nucleotide sugar biosynthesis; Exopolysaccharide biosynthesis; Peptidoglycan biosynthesis; Teichoic acid biosynthesis; Glycerolipid metabolism; Inositol phosphate metabolism; Glycerophospholipid metabolism; Ether lipid metabolism; alpha-Linolenic acid metabolism; Pyruvate metabolism; Dioxin degradation; Xylene degradation; Toluene degradation; Chloroalkane and chloroalkene degradation; Naphthalene degradation; Aminobenzoate degradation; Glyoxylate and dicarboxylate metabolism; Nitrotoluene degradation; Propanoate metabolism; Styrene degradation; Butanoate metabolism; C5-Branched dibasic acid metabolism; One carbon pool by folate; Methane metabolism; Carbon fixation by Calvin cycle; Other carbon fixation pathways; Thiamine metabolism; Riboflavin metabolism; Vitamin B6 metabolism; Nicotinate and nicotinamide metabolism; Pantothenate and CoA biosynthesis; Biotin metabolism; Lipoic acid metabolism; Folate biosynthesis; Atrazine degradation; Porphyrin metabolism; Terpenoid backbone biosynthesis; Pinene, camphor and geraniol degradation; Nitrogen metabolism; Sulfur metabolism; Caprolactam degradation; Degradation of flavonoids; Biosynthesis of various other secondary metabolites; Biosynthesis of various plant secondary metabolites; Biosynthesis of unsaturated fatty acids
